Path2Models BMID000000142448: Phenylpropanoid biosynthesis
Organism: Mycobacterium tuberculosis (strain ATCC 35801 / TMC 107 / Erdman)
4 reactions and 2 genes.
The model assigns no subsystems; reactions are grouped by the KEGG pathway of their KEGG reaction, so a group may be only a fragment of its pathway. Arrows are two-way because the pipeline did not curate directions.

reaction | equation | compartment | EC | gene rule | PMID
Donor:hydrogen-peroxide oxidoreductase | 4-hydroxycinnamyl alcohol ⇌ p-hydroxyphenyl lignin | intracellular | 1.11.1.21, 1.11.1.7 | ERDMAN_2101 | -
Donor:hydrogen-peroxide oxidoreductase | coniferol ⇌ guaiacyl lignin | intracellular | 1.11.1.21, 1.11.1.7 | ERDMAN_2101 | -
Donor:hydrogen-peroxide oxidoreductase | sinapyl alcohol ⇌ syringal lignin | intracellular | 1.11.1.21, 1.11.1.7 | ERDMAN_2101 | -
beta-D-Glucosyl-2-coumarinate glucohydrolase | H2O + cis-beta-D-glucosyl-2-hydroxycinnamate ⇌ cis-2-coumarate + D-glucopyranose | intracellular | 3.2.1.21 | ERDMAN_0211 | -